One subsystem of 1134454.3 (emmamglass/PATHGENN), a genome-scale metabolic model of Cutibacterium acnes HL096PA1: 17 reactions and 30 genes.
The model file names no subsystems; reactions are grouped by the subsystem or pathway that their identifiers have in BiGG, VMH, KEGG or MetaCyc, so a group may be only a fragment of its pathway.
Identifiers like pach:PAGK_0016 are KEGG genes, often of other species, which seem to stand in for this genome's matching genes.

reaction | equation | compartment | EC | gene rule | PMID
Ribokinase | D-Ribose + ATP ⇌ ribose-5-phosphate + ADP + H+ | cytosol | 2.7.1.15 | pach:PAGK_0016 or ccap:AES38_01365 or phei:NCTC12003_01174 or pac:PPA1211 or mbj:KQ51_01759 | -
5-phosphoribose isomerase | ribose-5-phosphate ⇌ D-Ribulose5-phosphate | cytosol | 5.3.1.6 | pak:HMPREF0675_4661 or pac:PPA2324 | -
Erythrose-4-Phosphate Epimerase | D-Ribulose5-phosphate ⇌ D-Xylulose5-phosphate | cytosol | 5.1.3.1 | pak:HMPREF0675_4261 | -
Transketolase | D-Xylulose5-phosphate + alpha-D-Ribose 5-phosphate ⇌ Sedoheptulose7-phosphate + Glyceraldehyde3-phosphate | cytosol | 2.2.1.1 | apv:Apar_0129 or pac:PPA2318 | -
2-Dehydro-3-Deoxy-D-Gluconate-6-Phosphate D-Glyceraldehyde-3-Phosphate-Lyase | 2-Keto-3-deoxy-6-phosphogluconate ⇌ Glyceraldehyde3-phosphate + Pyruvate | cytosol | 4.1.2.-, 4.1.2.14 | pak:HMPREF0675_3412 or pak:HMPREF0675_5194 | -
2-Deoxy-D-Ribose-5-Phosphate Acetaldehyde-Lyase (D-Glyceraldehyde-3-Phosphate-Forming) | deoxyribose-5-phosphate ⇌ Acetaldehyde + Glyceraldehyde3-phosphate | cytosol | 4.1.2.4 | pac:PPA1214 or pac:PPA2045 | -
D-Fructose 6-phosphate:D-glyceraldehyde-3-phosphate glycolaldehyde transferase | D-Xylulose5-phosphate + D-Erythrose4-phosphate ⇌ Glyceraldehyde3-phosphate + 6-O-phosphonato-beta-D-fructofuranose | cytosol | 2.2.1.1 | apv:Apar_0129 or pac:PPA2318 | -
Transaldolase | Glyceraldehyde3-phosphate + Sedoheptulose7-phosphate ⇌ D-fructose-6-phosphate + D-Erythrose4-phosphate | cytosol | 2.2.1.2 | pak:HMPREF0675_3492 | -
Phosphogluconate Dehydrogenase (Decarboxylating) | NADP + 6-Phospho-D-gluconate ⇌ NADPH + CO2 + D-Ribulose5-phosphate | cytosol | 1.1.1.351, 1.1.1.44 | snu:SPNA45_01674 or mkr:MKOR_00050 or pak:HMPREF0675_4667 | -
5-phosphoribose pyrophosphorylase | ATP + ribose-5-phosphate ⇌ AMP + H+ + PRPP | cytosol | 2.7.6.1 | pac:PPA0531 | -
Deoxyribokinase | deoxyribose-5-phosphate + ADP + H+ ⇌ Thyminose + ATP | cytosol | 2.7.1.15 | pach:PAGK_0016 or ccap:AES38_01365 or phei:NCTC12003_01174 or pac:PPA1211 or mbj:KQ51_01759 | -
Phosphoglucomutase | Ribose 1-phosphate ⇌ alpha-D-Ribose 5-phosphate | cytosol | 5.4.2.2, 5.4.2.7 | salx:SALLE_v1c03860 or glo:Glov_1605 or pac:PPA1105 | -
ATP:2-dehydro-3-deoxy-D-gluconate 6-phosphotransferase | ATP + 2-keto-3-deoxygluconate ⇌ 2-Dehydro-3-deoxy-D-galactonate 6-phosphate + ADP + H+ | cytosol | 2.7.1.45 | pac:PPA0883 or pak:HMPREF0675_3411 | -
ATP:(R)-glycerate 2-phosphotransferase | ATP + Glycerate ⇌ ADP + H+ + 2-Phospho-D-glycerate | cytosol | 2.7.1.-, 2.7.1.165, 2.7.1.31 | pac:PPA2299 | -
D-glucose:ubiquinone oxidoreductase | Q + ALPHA-D-GLUCOSE ⇌ Gluconolactone + QH2 | cytosol | 1.1.5.2 | aswu:HUW51_08695 | -
6-phosphoglucose dehydrogenase | NADP + beta-D-Glucose 6-phosphate ⇌ NADPH + H+ + 6-phospho-D-glucono-1-5-lactone | cytosol | 1.1.1.49 | pak:HMPREF0675_4630 | -
6-Phosphogluconolactonase | 6-phospho-D-glucono-1-5-lactone + H2O ⇌ 6-Phospho-D-gluconate + H+ | cytosol | 3.1.1.31 | pak:HMPREF0675_4632 or pak:HMPREF0675_4591 or psj:PSJM300_01070 | -

Subsystem: Pentose phosphate pathway